Cardiolipin Biosynthesis CL(13:0/17:0/21:0/23:0) (SMP0195312)

Organism: Homo sapiens
Category: Metabolite Pathway / Metabolic

Description
Cardiolipin (CL) is an important component of the inner mitochondrial membrane where it constitutes about 20% of the total lipid composition. It is essential for the optimal function of numerous enzymes that are involved in mitochondrial energy metabolism (Wikipedia). Cardiolipin biosynthesis occurs mainly in the mitochondria, but there also exists an alternative synthesis route for CDP-diacylglycerol that takes place in the endoplasmic reticulum. This second route may supplement this pathway. All membrane-localized enzymes are coloured dark green in the image. First, dihydroxyacetone phosphate (or glycerone phosphate) from glycolysis is used by the cytosolic enzyme glycerol-3-phosphate dehydrogenase [NAD(+)] to synthesize sn-glycerol 3-phosphate. Second, the mitochondrial outer membrane enzyme glycerol-3-phosphate acyltransferase esterifies an acyl-group to the sn-1 position of sn-glycerol 3-phosphate to form 1-acyl-sn-glycerol 3-phosphate (lysophosphatidic acid or LPA). Third, the enzyme 1-acyl-sn-glycerol-3-phosphate acyltransferase converts LPA into phosphatidic acid (PA or 1,2-diacyl-sn-glycerol 3-phosphate) by esterifying an acyl-group to the sn-2 position of the glycerol backbone. PA is then transferred to the inner mitochondrial membrane to continue cardiolipin synthesis. Fourth, magnesium-dependent phosphatidate cytidylyltransferase catalyzes the conversion of PA into CDP-diacylglycerol. Fifth, CDP-diacylglycerol--glycerol-3-phosphate 3-phosphatidyltransferase synthesizes phosphatidylglycerophosphate (PGP). Sixth, phosphatidylglycerophosphatase and protein-tyrosine phosphatase dephosphorylates PGP to form phosphatidylglycerol (PG). Last, cardiolipin synthase catalyzes the synthesis of cardiolipin by transferring a phosphatidyl group from a second CDP-diacylglycerol to PG. It requires a divalent metal cation cofactor.

References
PMID 16678169, PMID 21173190, PMID 22409430, PMID 18238778, PMID 24549054, PMID 7772607, PMID 14702039, PMID 17974005